Unassigned in Escherichia coli 95 0941
Subsystem of AGORA2 Escherichia coli 95 0941, a genome-scale metabolic model of Escherichia coli 95 0941, version 2.01. It holds 5 reactions and 9 genes.

- ATP + proton + Propionate => Propinol adenylate + Diphosphate in the cytosol. Propanoate:CoA ligase (AMP-forming) irreversible, encoded by EC950941_RS0104440 or WP_000078239.1.
- Propinol adenylate + Coenzyme A <=> AMP + proton + Propanoyl-CoA in the cytosol. Propinol Adenylate:Coa Ligase (AMP-Forming) Ec:6.2.1.17 Ec:6.2.1.1, encoded by EC950941_RS0104440 or WP_000078239.1. MetaNetX MNXR5630.
- ATP + D-glycerate => 3-Phospho-D-glycerate + ADP + proton in the cytosol. ATP:(R)-Glycerate 3-Phosphotransferase Ec:2.7.1.31, encoded by (WP_001299416.1 or WP_001315307.1 or EC950941_RS0108940) or (EC950941_RS0118515 or WP_000789751.1 or EC950941_RS0114635). MetaNetX MNXR2756.
- Isocitrate + Nicotinamide adenine dinucleotide phosphate <=> oxalatosuccinate(3-) + proton + Nicotinamide adenine dinucleotide phosphate - reduced in the cytosol. Isocitrate:NADP+ Oxidoreductase (Decarboxylating) Ec:1.1.1.42, encoded by EC950941_RS0112215. KEGG R01899; MetaNetX MNXR105340.
- oxalatosuccinate(3-) + proton => 2-Oxoglutarate + Carbon dioxide in the cytosol. Oxalosuccinate:NADP+ Oxidoreductase (Decarboxylating) Ec:1.1.1.42, encoded by EC950941_RS0112215. KEGG R00268; MetaNetX MNXR105305.

Genes: EC950941_RS0112215, EC950941_RS0104440, WP_000078239.1, WP_001299416.1, WP_001315307.1, EC950941_RS0108940, EC950941_RS0118515, WP_000789751.1, EC950941_RS0114635